Glyoxylate and dicarboxylate metabolism in an organism or community that the file does not name
Subsystem of SRR9275541.asm1 (Gibbons-Lab/2021_microbiome_course_data), a genome-scale metabolic model of an organism or community that the file does not name. It holds 3 reactions and 6 genes.
The model file names no subsystems; reactions are grouped by the subsystem or pathway that their identifiers have in BiGG, VMH, KEGG or MetaCyc, so a group may be only a fragment of its pathway.

1. 2-dehydro-3-deoxy-phosphogluconate aldolase, EC 4.1.3.16, 4.1.3.42
   4 Hydroxy 2 oxoglutarate <=> Glyoxylate + Pyruvate  (cytosol)
   Genes: k141_126_16 and k141_79_294
   Rhea 18169, 18170; KEGG R00470; MetaNetX MNXR97219

2. Glyoxylate oxidase
   Glyoxylate + H2O + NAD+ => 2 H+ + NADH + Oxalate  (cytosol)
   Genes: k141_113_30 or k141_79_117
   MetaNetX MNXR100304

3. (3R)-3-Hydroxybutanoyl-CoA hydro-lyase, EC 4.2.1.55
   (R)-3-Hydroxybutyryl-CoA <=> Crotonoyl-CoA + H2O  (cytosol)
   Genes: k141_114_1 or k141_67_128
   MetaNetX MNXR94890